Cysteine and methionine metabolism in an organism or community that the file does not name
Subsystem of allComparisonData (diCenzo-GC/Tn-Core), a genome-scale metabolic model of an organism or community that the file does not name. It holds 8 reactions and 9 genes.
The model file names no subsystems; reactions are grouped by the subsystem or pathway that their identifiers have in BiGG, VMH, KEGG or MetaCyc, so a group may be only a fragment of its pathway.

reaction | equation | compartment | EC | gene rule | PMID
serine O-acetyltransferase | Acetyl-CoA + L-Serine -> CoA + O-Acetyl-L-serine | cytosol | 2.3.1.30 | smc02113 | -
Cysteine synthase | H2S + O-Acetyl-L-serine -> Acetate + H+ + L-Cysteine | cytosol | 2.5.1.47, 2.5.1.65 | smc00421 or smc01174 | -
Homoserine O-succinyltransferase | Succinyl-CoA + L-Homoserine -> CoA + O-Succinyl-L-homoserine | cytosol | 2.3.1.46 | smc03797 | -
O-succinylhomoserine sulfhydrylase | H2S + O-Succinyl-L-homoserine -> Succinate + H+ + Homocysteine | cytosol | 2.5.1.-, 2.5.1.48 | smc02217 | -
B12-dependent methionine synthase | Homocysteine + 5-Methyltetrahydrofolate <-> L-Methionine + Tetrahydrofolate | cytosol | 2.1.1.13 | smc03112 | -
N-Formyl-L-methionine amidohydrolase | H2O + N-Formyl-L-methionine <-> Formate + L-Methionine | cytosol | 3.5.1.31 | smc01101 | -
S-adenosylmethionine synthetase | H2O + ATP + L-Methionine -> Phosphate + PPi + S-Adenosyl-L-methionine | cytosol | 2.5.1.6 | smc01109 | -
S-adenosyl-homocysteine hydrolase | H2O + S-Adenosyl-homocysteine <-> Homocysteine + Adenosine | cytosol | 3.3.1.1 | smc02755 | -

Genes: smc02113, smc00421, smc01174, smc03797, smc02217, smc03112, smc01101, smc01109, smc02755